# Metabolic pathways - Devosia rhizoryzae (part 5 of 7)
KEGG pathway drh01100
Organism: Devosia rhizoryzae (Prokaryotes > Bacteria > Alphaproteobacteria > Devosia)
Projected from a reference pathway through KEGG orthologs, so not all of it need apply to this organism.

[Further reactions]
* L-Tyrosine <=> 3-(4-Hydroxyphenyl)pyruvate. L-Tyrosine + 2-Oxoglutarate <=> 3-(4-Hydroxyphenyl)pyruvate + L-Glutamate (R00734, EC 2.6.1.1, 2.6.1.9). Catalysed by aspartate aminotransferase: JI748_02575, JI748_07180; aspartate aminotransferase: JI748_10715; histidinol-phosphate aminotransferase: JI748_04270, JI748_16875.
* 4-Fumarylacetoacetate <=> Acetoacetate + Fumarate. Acetoacetate + Fumarate <=> 4-Fumarylacetoacetate + H2O (R01364, EC 3.7.1.2). Catalysed by fumarylacetoacetate (FAA) hydrolase: JI748_08745.
* 3-Oxopropanoate <=> Acetyl-CoA. 3-Oxopropanoate + CoA + NAD+ <=> Acetyl-CoA + CO2 + NADH + H+ (R00705, EC 1.2.1.18, 1.2.1.27). Catalysed by malonate-semialdehyde dehydrogenase (acetylating) / methylmalonate-semialdehyde dehydrogenase: JI748_13670.
* 3-Oxopropanoate <=> Acetyl-CoA. 3-Oxopropanoate + CoA + NADP+ <=> Acetyl-CoA + CO2 + NADPH + H+ (R00706, EC 1.2.1.18). Catalysed by malonate-semialdehyde dehydrogenase (acetylating) / methylmalonate-semialdehyde dehydrogenase: JI748_13670.
* O-Phospho-L-homoserine <=> L-Threonine. O-Phospho-L-homoserine + H2O <=> L-Threonine + Orthophosphate (R01466, EC 4.2.3.1). Catalysed by threonine synthase: JI748_10180.
* D-Galacturonate <=> D-Tagaturonate (R01983, EC 5.3.1.12). Catalysed by glucuronate isomerase: uxaC.
* L-Serine <=> Pyruvate. L-Serine <=> Pyruvate + Ammonia (R00220, EC 4.3.1.17, 4.3.1.19). Catalysed by L-serine dehydratase: JI748_11365; threonine dehydratase: ilvA.
* 3-Aminopropanal <=> beta-Alanine. 3-Aminopropanal + NAD+ + H2O <=> beta-Alanine + NADH + H+ (R00904, EC 1.2.1.3). Catalysed by aldehyde dehydrogenase (NAD+): JI748_11740, JI748_12490.
* CDP-3,6-dideoxy-D-glucose <=> CDP-3,6-dideoxy-D-mannose (R04266, EC 5.1.3.10). Catalysed by CDP-paratose 2-epimerase: JI748_09530.
* 1D-myo-Inositol 3-phosphate <=> myo-Inositol. 1D-myo-Inositol 3-phosphate + H2O <=> myo-Inositol + Orthophosphate (R01187, EC 3.1.3.25). Catalysed by myo-inositol-1(or 4)-monophosphatase: JI748_01335, JI748_09790, JI748_10260.
* N4-Acetylaminobutanal <=> 4-Acetamidobutanoate. N4-Acetylaminobutanal + NAD+ + H2O <=> 4-Acetamidobutanoate + NADH + H+ (R05050, EC 1.2.1.3). Catalysed by aldehyde dehydrogenase (NAD+): JI748_11740, JI748_12490.
* 6-Phospho-D-gluconate <=> 2-Dehydro-3-deoxy-6-phospho-D-gluconate. 6-Phospho-D-gluconate <=> 2-Dehydro-3-deoxy-6-phospho-D-gluconate + H2O (R02036, EC 4.2.1.12). Catalysed by phosphogluconate dehydratase: JI748_10415.
* D-Galactose <=> alpha-D-Galactose (R10619, EC 5.1.3.3). Catalysed by aldose 1-epimerase: JI748_14805.
* 2-Oxo-2,3-dihydrofuran-5-acetate <=> 3-Oxoadipate. 2-Oxo-2,3-dihydrofuran-5-acetate + H2O <=> 3-Oxoadipate (R02991, EC 3.1.1.24). Catalysed by 3-oxoadipate enol-lactonase: pcaD (JI748_03180).
* 1-Acyl-sn-glycerol 3-phosphate <=> Phosphatidate. Phosphatidate + CoA <=> 1-Acyl-sn-glycerol 3-phosphate + Acyl-CoA (R02241, EC 2.3.1.51). Catalysed by 1-acyl-sn-glycerol-3-phosphate acyltransferase: JI748_16900.
* 2,5-Dioxopentanoate <=> 2-Oxoglutarate. 2,5-Dioxopentanoate + NADP+ + H2O <=> 2-Oxoglutarate + NADPH + H+ (R00264, EC 1.2.1.3). Catalysed by aldehyde dehydrogenase (NAD+): JI748_11740, JI748_12490.
* (S)-1-Pyrroline-5-carboxylate <=> L-Proline. L-Proline + NAD+ <=> (S)-1-Pyrroline-5-carboxylate + NADH + H+ (R01248, EC 1.5.1.2). Catalysed by pyrroline-5-carboxylate reductase: JI748_02410.
* 4-Amino-5-hydroxymethyl-2-methylpyrimidine diphosphate + 4-Methyl-5-(2-phosphooxyethyl)thiazole <=> Thiamin monophosphate. 4-Amino-5-hydroxymethyl-2-methylpyrimidine diphosphate + 4-Methyl-5-(2-phosphooxyethyl)thiazole <=> Diphosphate + Thiamin monophosphate (R03223, EC 2.5.1.3). Catalysed by thiamine-phosphate pyrophosphorylase: JI748_01345.
* Prephenate <=> Phenylpyruvate. Prephenate <=> Phenylpyruvate + H2O + CO2 (R01373, EC 4.2.1.51). Catalysed by prephenate dehydratase: JI748_12380.
* Phenylpyruvate <=> L-Phenylalanine. L-Phenylalanine + 2-Oxoglutarate <=> Phenylpyruvate + L-Glutamate (R00694, EC 2.6.1.1, 2.6.1.9). Catalysed by aspartate aminotransferase: JI748_02575, JI748_07180; aspartate aminotransferase: JI748_10715; histidinol-phosphate aminotransferase: JI748_04270, JI748_16875.
* Prephenate <=> 3-(4-Hydroxyphenyl)pyruvate. Prephenate + NAD+ <=> 3-(4-Hydroxyphenyl)pyruvate + CO2 + NADH + H+ (R01728, EC 1.3.1.12). Catalysed by cyclohexadieny/prephenate dehydrogenase: JI748_16880.
* Succinate semialdehyde <=> Succinate. Succinate semialdehyde + NAD+ + H2O <=> Succinate + NADH + H+ (R00713, EC 1.2.1.16). Catalysed by succinate-semialdehyde dehydrogenase / glutarate-semialdehyde dehydrogenase: JI748_10885.
* Succinate semialdehyde <=> Succinate. Succinate semialdehyde + NADP+ + H2O <=> Succinate + NADPH + H+ (R00714, EC 1.2.1.16, 1.2.1.79). Catalysed by succinate-semialdehyde dehydrogenase / glutarate-semialdehyde dehydrogenase: JI748_10885.
* L-Arogenate <=> L-Tyrosine. L-Arogenate + NAD+ <=> L-Tyrosine + CO2 + NADH + H+ (R00732, EC 1.3.1.43). Catalysed by cyclohexadieny/prephenate dehydrogenase: JI748_16880.
* alpha-D-Glucose 6-phosphate <=> D-Glucose 1-phosphate. D-Glucose 1-phosphate <=> alpha-D-Glucose 6-phosphate (R00959, EC 5.4.2.2). Catalysed by phosphoglucomutase: JI748_03690.
* Phosphatidate <=> CDP-diacylglycerol. CTP + Phosphatidate <=> Diphosphate + CDP-diacylglycerol (R01799, EC 2.7.7.41). Catalysed by phosphatidate cytidylyltransferase: JI748_05800.
* L-Ornithine <=> D-Ornithine (R00672, EC 5.1.1.10). Catalysed by amino-acid racemase: JI748_16180.
* L-Arogenate <=> L-Phenylalanine. L-Arogenate <=> L-Phenylalanine + H2O + CO2 (R00691, EC 4.2.1.51). Catalysed by prephenate dehydratase: JI748_12380.
* 2,4-Diacetamido-2,4,6-trideoxy-D-mannopyranose <=> N,N'-Diacetyllegionaminate. 2,4-Diacetamido-2,4,6-trideoxy-D-mannopyranose + Phosphoenolpyruvate + H2O <=> N,N'-Diacetyllegionaminate + Orthophosphate (R10304, EC 2.5.1.101). Catalysed by N,N'-diacetyllegionaminate synthase: neuB (JI748_11510).
* L-Ornithine <=> Putrescine. L-Ornithine <=> Putrescine + CO2 (R00670, EC 4.1.1.17). Catalysed by ornithine decarboxylase: JI748_05575.
* Methanol <=> Formaldehyde. Methanol + 2 Ferricytochrome cL <=> Formaldehyde + 2 Ferrocytochrome cL + 2 H+ (R01146, EC 1.1.2.10). Catalysed by lanthanide-dependent methanol dehydrogenase: JI748_03070.
* Hexadecanoic acid <=> Palmitoyl-CoA. ATP + Hexadecanoic acid + CoA <=> AMP + Palmitoyl-CoA + Diphosphate (R01280, EC 6.2.1.3). Catalysed by long-chain-fatty-acid---CoA ligase: JI748_00585.
* Ubiquinone + NADH + H+ => Ubiquinol + NAD+. Ubiquinone + NADH + H+ + 4 H+ <=> Ubiquinol + NAD+ + 4 H+ (R11945, EC 7.1.1.2). Catalysed by NADH-quinone oxidoreductase subunit A: JI748_06920; NADH-quinone oxidoreductase subunit B: JI748_06915; NADH-quinone oxidoreductase subunit C: JI748_06910; NADH-quinone oxidoreductase subunit D: JI748_06905; NADH-quinone oxidoreductase subunit E: nuoE (JI748_06900); NADH-quinone oxidoreductase subunit F: nuoF (JI748_06895); NADH-quinone oxidoreductase subunit G: JI748_06890; NADH-quinone oxidoreductase subunit H: nuoH (JI748_06885); NADH-quinone oxidoreductase subunit I: nuoI (JI748_06880); NADH-quinone oxidoreductase subunit J: JI748_06875; NADH-quinone oxidoreductase subunit K: nuoK (JI748_06870); NADH-quinone oxidoreductase subunit L: nuoL (JI748_06865); NADH-quinone oxidoreductase subunit M: JI748_06860; NADH-quinone oxidoreductase subunit N: nuoN (JI748_06855).
* D-Ribose 5-phosphate <=> 5-Phospho-alpha-D-ribose 1-diphosphate. ATP + D-Ribose 5-phosphate <=> AMP + 5-Phospho-alpha-D-ribose 1-diphosphate (R01049, EC 2.7.6.1). Catalysed by ribose-phosphate pyrophosphokinase: JI748_02380.
* Thiosulfate <=> Sulfate. Thiosulfate + 5 H2O + 8 Ferricytochrome c <=> 2 Sulfate + 8 Ferrocytochrome c + 10 H+ (R10151). Catalysed by L-cysteine S-thiosulfotransferase: soxA (JI748_16460); L-cysteine S-thiosulfotransferase: soxX (JI748_16475); sulfur-oxidizing protein SoxY: JI748_16470; sulfur-oxidizing protein SoxZ: soxZ (JI748_16465).
* Hydrogen sulfide <=> Sulfur. Hydrogen sulfide + 2 Ferricytochrome c <=> Sulfur + 2 Ferrocytochrome c + 2 H+ (R09499, EC 1.8.2.3). Catalysed by sulfide dehydrogenase [flavocytochrome c] flavoprotein chain: JI748_16480; cytochrome subunit of sulfide dehydrogenase: JI748_16485.
* 2-Oxoadipate <=> Glutaryl-CoA. 2-Oxoadipate + CoA + NAD+ <=> Glutaryl-CoA + CO2 + NADH + H+ (R01933, EC 1.2.1.-). Catalysed by dihydrolipoyl dehydrogenase: JI748_01800, lpdA; 2-oxoglutarate dehydrogenase E2 component (dihydrolipoamide succinyltransferase): odhB.
* 3-Dehydroshikimate <=> 3,4-Dihydroxybenzoate. 3-Dehydroshikimate <=> 3,4-Dihydroxybenzoate + H2O (R01627, EC 4.2.1.118). Catalysed by 3-dehydroshikimate dehydratase: JI748_03135.
* Malonyl-[acyl-carrier protein] + Hexadecanoyl-[acp] <=> 3-Oxostearoyl-[acp]. Hexadecanoyl-[acp] + Malonyl-[acyl-carrier protein] <=> 3-Oxostearoyl-[acp] + Acyl-carrier protein + CO2 (R07762, EC 2.3.1.179, 2.3.1.41). Catalysed by 3-oxoacyl-[acyl-carrier-protein] synthase I: fabB; 3-oxoacyl-[acyl-carrier-protein] synthase II: fabF.
* 3-Oxostearoyl-[acp] <=> (3R)-3-Hydroxyoctadecanoyl-[acyl-carrier protein]. 3-Oxostearoyl-[acp] + NADPH + H+ <=> (3R)-3-Hydroxyoctadecanoyl-[acyl-carrier protein] + NADP+ (R07763, EC 1.1.1.100). Catalysed by 3-oxoacyl-[acyl-carrier protein] reductase: fabG, JI748_09620.
* (3R)-3-Hydroxyoctadecanoyl-[acyl-carrier protein] <=> (2E)-Octadecenoyl-[acp]. (3R)-3-Hydroxyoctadecanoyl-[acyl-carrier protein] <=> (2E)-Octadecenoyl-[acp] + H2O (R07764, EC 2.3.1.-, 4.2.1.-). Catalysed by 3-hydroxyacyl-[acyl-carrier-protein] dehydratase: fabZ.
* (2E)-Octadecenoyl-[acp] <=> Octadecanoyl-[acyl-carrier protein]. (2E)-Octadecenoyl-[acp] + NADH + H+ <=> Octadecanoyl-[acyl-carrier protein] + NAD+ (R07765, EC 1.3.1.9). Catalysed by enoyl-[acyl-carrier protein] reductase I: JI748_09870.
* Retinol <=> Retinal. Retinol + NAD+ <=> Retinal + NADH + H+ (R02124, EC 1.1.1.1). Catalysed by S-(hydroxymethyl)glutathione dehydrogenase / alcohol dehydrogenase: JI748_05275.
* Links beta-Carotene and Zeaxanthin. beta-Carotene + 4 Reduced ferredoxin + 2 H+ + 2 Oxygen <=> Zeaxanthin + 4 Oxidized ferredoxin + 2 H2O (R09747, EC 1.14.15.24). Catalysed by beta-carotene 3-hydroxylase: JI748_12790.
* Zeaxanthin <=> Adonixanthin. Zeaxanthin + 2 Reduced acceptor + 2 Oxygen <=> Adonixanthin + 2 Acceptor + 3 H2O (R07571, EC 1.14.99.64). Catalysed by beta-carotene/zeaxanthin 4-ketolase: JI748_12795.
* Adonixanthin <=> Astaxanthin. Adonixanthin + 2 Reduced acceptor + 2 Oxygen <=> Astaxanthin + 2 Acceptor + 3 H2O (R07573, EC 1.14.99.64). Catalysed by beta-carotene/zeaxanthin 4-ketolase: JI748_12795.
* CoA <=> Acyl-carrier protein. CoA + Apo-[acyl-carrier protein] <=> Adenosine 3',5'-bisphosphate + Acyl-carrier protein (R01625, EC 2.7.8.7). Catalysed by holo-[acyl-carrier protein] synthase: JI748_08145.
* Pantetheine 4'-phosphate <=> Dephospho-CoA. Dephospho-CoA + H2O <=> Pantetheine 4'-phosphate + AMP (R03036, EC 3.6.1.9). Catalysed by nucleoside triphosphate diphosphatase: mazG (JI748_06285).
* (S)-3-Hydroxybutanoyl-CoA <=> (R)-3-Hydroxybutanoyl-CoA (R03276, EC 5.1.2.3). Catalysed by 3-hydroxyacyl-CoA dehydrogenase / enoyl-CoA hydratase / 3-hydroxybutyryl-CoA epimerase: JI748_00595.
* 3-Oxopropanoate <=> beta-Alanine. L-Alanine + 3-Oxopropanoate <=> Pyruvate + beta-Alanine (R00907, EC 2.6.1.18). Catalysed by beta-alanine--pyruvate transaminase: JI748_13665.
* L-Glutamate <=> L-Glutamine. L-Glutamine + H2O <=> L-Glutamate + Ammonia (R00256, EC 3.5.1.2, 6.3.5.5). Catalysed by carbamoyl-phosphate synthase large subunit: carB; carbamoyl-phosphate synthase small subunit: carA; phosphoribosylformylglycinamidine synthase subunit PurQ / glutaminase: purQ.
* 2-Oxoglutarate <=> L-Glutamate. 2 L-Glutamate + NADP+ <=> L-Glutamine + 2-Oxoglutarate + NADPH + H+ (R00114, EC 1.4.1.13). Catalysed by glutamate synthase (NADPH) large chain: gltB; glutamate synthase (NADPH) small chain: JI748_00415.
* L-Glutamate <=> (S)-1-Pyrroline-5-carboxylate. (S)-1-Pyrroline-5-carboxylate + NAD+ + 2 H2O <=> L-Glutamate + NADH + H+ (R00707, EC 1.2.1.88). Catalysed by RHH-type transcriptional regulator, proline utilization regulon repressor / proline dehydrogenase / delta 1-pyrroline-5-carboxylate dehydrogenase: putA.
* Glyoxylate <=> Glycolate. Glycolate + NADP+ <=> Glyoxylate + NADPH + H+ (R00465, EC 1.1.1.79). Catalysed by glyoxylate/hydroxypyruvate reductase: JI748_11220, JI748_12390.
* (4R)-4-Hydroxy-2-oxoglutarate <=> L-erythro-4-Hydroxyglutamate. L-erythro-4-Hydroxyglutamate + 2-Oxoglutarate <=> (4R)-4-Hydroxy-2-oxoglutarate + L-Glutamate (R05052, EC 2.6.1.1). Catalysed by aspartate aminotransferase: JI748_02575, JI748_07180; aspartate aminotransferase: JI748_10715.
* L-erythro-4-Hydroxyglutamate <=> L-1-Pyrroline-3-hydroxy-5-carboxylate. L-1-Pyrroline-3-hydroxy-5-carboxylate + NAD+ + 2 H2O <=> L-erythro-4-Hydroxyglutamate + NADH + H+ (R04444, EC 1.2.1.88). Catalysed by RHH-type transcriptional regulator, proline utilization regulon repressor / proline dehydrogenase / delta 1-pyrroline-5-carboxylate dehydrogenase: putA.
* L-erythro-4-Hydroxyglutamate <=> L-1-Pyrroline-3-hydroxy-5-carboxylate. L-1-Pyrroline-3-hydroxy-5-carboxylate + NADP+ + 2 H2O <=> L-erythro-4-Hydroxyglutamate + NADPH + H+ (R04445, EC 1.2.1.88). Catalysed by RHH-type transcriptional regulator, proline utilization regulon repressor / proline dehydrogenase / delta 1-pyrroline-5-carboxylate dehydrogenase: putA.
* L-erythro-4-Hydroxyglutamate <=> L-4-Hydroxyglutamate semialdehyde. L-erythro-4-Hydroxyglutamate + NADH + H+ <=> L-4-Hydroxyglutamate semialdehyde + NAD+ + H2O (R05051, EC 1.2.1.88). Catalysed by RHH-type transcriptional regulator, proline utilization regulon repressor / proline dehydrogenase / delta 1-pyrroline-5-carboxylate dehydrogenase: putA.
* L-Serine + Glyoxylate <=> Glycine + Hydroxypyruvate. L-Serine + Pyruvate <=> Hydroxypyruvate + L-Alanine (R00585, EC 2.6.1.51). Catalysed by alanine-glyoxylate transaminase / serine-glyoxylate transaminase / serine-pyruvate transaminase: JI748_11695.
* Glycine <=> L-Threonine. L-Threonine <=> Glycine + Acetaldehyde (R00751, EC 4.1.2.48). Catalysed by threonine aldolase: ltaE (JI748_02715).
* Acetate <=> Acetyl adenylate. ATP + Acetate <=> Diphosphate + Acetyl adenylate (R00316, EC 6.2.1.1). Catalysed by acetyl-CoA synthetase: acs.
* Acetyl adenylate <=> Acetyl-CoA. Acetyl adenylate + CoA <=> AMP + Acetyl-CoA (R00236, EC 6.2.1.1). Catalysed by acetyl-CoA synthetase: acs.
* Acetaldehyde <=> Acetate. Acetaldehyde + NAD+ + H2O <=> Acetate + NADH + H+ (R00710, EC 1.2.1.3). Catalysed by aldehyde dehydrogenase (NAD+): JI748_11740, JI748_12490.
* Methylphosphonate <=> alpha-D-Ribose 1-methylphosphonate 5-triphosphate. ATP + Methylphosphonate <=> alpha-D-Ribose 1-methylphosphonate 5-triphosphate + Adenine (R10185, EC 2.7.8.37). Catalysed by alpha-D-ribose 1-methylphosphonate 5-triphosphate synthase subunit PhnL: phnL (JI748_14005); alpha-D-ribose 1-methylphosphonate 5-triphosphate synthase subunit PhnI: JI748_13990; alpha-D-ribose 1-methylphosphonate 5-triphosphate synthase subunit PhnH: phnH (JI748_13985); alpha-D-ribose 1-methylphosphonate 5-triphosphate synthase subunit PhnG: phnG (JI748_13980).
* alpha-D-Ribose 1-methylphosphonate 5-triphosphate <=> alpha-D-Ribose 1-methylphosphonate 5-phosphate. alpha-D-Ribose 1-methylphosphonate 5-triphosphate + H2O <=> alpha-D-Ribose 1-methylphosphonate 5-phosphate + Diphosphate (R10186, EC 3.6.1.63). Catalysed by alpha-D-ribose 1-methylphosphonate 5-triphosphate diphosphatase: JI748_13570, JI748_13965.
* alpha-D-Ribose 1-methylphosphonate 5-phosphate <=> alpha-D-Ribose 1,2-cyclic phosphate 5-phosphate. alpha-D-Ribose 1-methylphosphonate 5-phosphate + S-Adenosyl-L-methionine + Reduced acceptor <=> alpha-D-Ribose 1,2-cyclic phosphate 5-phosphate + Methane + L-Methionine + 5'-Deoxyadenosine + Acceptor (R10204, EC 4.7.1.1). Catalysed by alpha-D-ribose 1-methylphosphonate 5-phosphate C-P lyase: JI748_13995.
* alpha-D-Ribose 1,2-cyclic phosphate 5-phosphate <=> D-Ribose 1,5-bisphosphate. alpha-D-Ribose 1,2-cyclic phosphate 5-phosphate + H2O <=> D-Ribose 1,5-bisphosphate (R10205, EC 3.1.4.55). Catalysed by phosphoribosyl 1,2-cyclic phosphate phosphodiesterase: JI748_06280.
* D-Ribose 1,5-bisphosphate <=> 5-Phospho-alpha-D-ribose 1-diphosphate. D-Ribose 1,5-bisphosphate + ATP <=> 5-Phospho-alpha-D-ribose 1-diphosphate + ADP (R06836, EC 2.7.4.23). Catalysed by ribose 1,5-bisphosphokinase: phnN (JI748_13565), phnN (JI748_13970).
* Pyruvate <=> Acetyl-CoA. Pyruvate + CoA + NAD+ <=> Acetyl-CoA + CO2 + NADH + H+ (R00209, EC 1.2.1.104). Catalysed by pyruvate dehydrogenase E1 component subunit alpha: pdhA (JI748_06385); pyruvate dehydrogenase E1 component subunit beta: JI748_06375; dihydrolipoyl dehydrogenase: JI748_01800, lpdA; pyruvate dehydrogenase E2 component (dihydrolipoyllysine-residue acetyltransferase): JI748_06370.
* Pyruvate <=> (R)-Lactate. (R)-Lactate + Acceptor <=> Pyruvate + Reduced acceptor (R00297, EC 1.1.99.6). Catalysed by D-lactate dehydrogenase: JI748_13925.
* Pyruvate <=> L-Cysteine. L-Cysteine + H2O <=> Hydrogen sulfide + Pyruvate + Ammonia (R00782, EC 4.4.1.13, 4.4.1.28). Catalysed by cysteine-S-conjugate beta-lyase: metC; L-cysteine desulfidase: JI748_11880.
* L-Cystine <=> Thiocysteine. L-Cystine + H2O <=> Pyruvate + Ammonia + Thiocysteine (R02408, EC 4.4.1.13). Catalysed by cysteine-S-conjugate beta-lyase: metC.
* L-Cysteate <=> 3-Sulfopyruvate. L-Cysteate + 2-Oxoglutarate <=> 3-Sulfopyruvate + L-Glutamate (R02433, EC 2.6.1.1). Catalysed by aspartate aminotransferase: JI748_02575, JI748_07180; aspartate aminotransferase: JI748_10715.
* D-Alanine <=> D-Alanyl-D-alanine. ATP + 2 D-Alanine <=> ADP + Orthophosphate + D-Alanyl-D-alanine (R01150, EC 6.3.2.4). Catalysed by D-alanine-D-alanine ligase: JI748_04005.
* Pyruvate <=> Mercaptopyruvate. Mercaptopyruvate + Thioredoxin <=> Hydrogen sulfide + Pyruvate + Thioredoxin disulfide (R03105, EC 2.8.1.2). Catalysed by thiosulfate/3-mercaptopyruvate sulfurtransferase: sseA (JI748_01980), JI748_12095, JI748_12110.
* L-Cysteine <=> D-Cysteine (R00903, EC 5.1.1.10). Catalysed by amino-acid racemase: JI748_16180.
* 3-Sulfinylpyruvate <=> 3-Sulfino-L-alanine. 3-Sulfino-L-alanine + 2-Oxoglutarate <=> 3-Sulfinylpyruvate + L-Glutamate (R02619, EC 2.6.1.1). Catalysed by aspartate aminotransferase: JI748_02575, JI748_07180; aspartate aminotransferase: JI748_10715.
* L-Cysteine + [Enzyme]-cysteine <=> [Enzyme]-S-sulfanylcysteine. [Enzyme]-cysteine + L-Cysteine <=> [Enzyme]-S-sulfanylcysteine + L-Alanine (R07460, EC 2.8.1.7). Catalysed by cysteine desulfurase: JI748_07310.
* Mercaptopyruvate <=> L-Cysteine. L-Cysteine + 2-Oxoglutarate <=> Mercaptopyruvate + Glutamate (R00896, EC 2.6.1.1). Catalysed by aspartate aminotransferase: JI748_02575, JI748_07180; aspartate aminotransferase: JI748_10715.
* Phosphoenolpyruvate <=> Pyruvate. Nucleoside triphosphate + Pyruvate <=> NDP + Phosphoenolpyruvate (R02320, EC 2.7.1.40). Catalysed by pyruvate kinase: pyk.
* Glyoxylate <=> Glycolate. Glycolate + NAD+ <=> Glyoxylate + NADH + H+ (R00717, EC 1.1.1.26). Catalysed by glyoxylate reductase: JI748_13915.
* 2-Oxoglutarate <=> Succinyl-CoA. 2-Oxoglutarate + CoA + NAD+ <=> Succinyl-CoA + CO2 + NADH + H+ (R08549, EC 1.2.1.105). Catalysed by 2-oxoglutarate dehydrogenase E1 component: JI748_01775; dihydrolipoyl dehydrogenase: JI748_01800, lpdA; 2-oxoglutarate dehydrogenase E2 component (dihydrolipoamide succinyltransferase): odhB.
* D-Glutamate <=> D-Glutamine. D-Glutamine + H2O <=> D-Glutamate + Ammonia (R01579, EC 3.5.1.2). Catalysed by phosphoribosylformylglycinamidine synthase subunit PurQ / glutaminase: purQ.
* L-Glutamine <=> D-Glutamine (R00579, EC 5.1.1.10). Catalysed by amino-acid racemase: JI748_16180.
* 5'-Methylthioadenosine <=> 5'-S-Methyl-5'-thioinosine. 5'-Methylthioadenosine + H2O <=> 5'-S-Methyl-5'-thioinosine + Ammonia (R09660, EC 3.5.4.31). Catalysed by 5-methylthioadenosine/S-adenosylhomocysteine deaminase: JI748_11170.
* Succinate semialdehyde <=> 2,4-Dihydroxyhept-2-enedioate. Succinate semialdehyde + Pyruvate <=> 2,4-Dihydroxyhept-2-enedioate (R01647, EC 4.1.2.52). Catalysed by 4-hydroxy-2-oxoheptanedioate aldolase: JI748_12175.
* 2-Hydroxy-6-oxoocta-2,4,7-trienoate <=> 3-Vinylcatechol. 3-Vinylcatechol + Oxygen <=> 2-Hydroxy-6-oxoocta-2,4,7-trienoate (R05404, EC 1.13.11.2). Catalysed by catechol 2,3-dioxygenase: JI748_13065.
* 2-Methylprop-2-enoyl-CoA <=> (S)-3-Hydroxyisobutyryl-CoA. 2-Methylprop-2-enoyl-CoA + H2O <=> (S)-3-Hydroxyisobutyryl-CoA (R04224, EC 4.2.1.17). Catalysed by 3-hydroxyacyl-CoA dehydrogenase / enoyl-CoA hydratase / 3-hydroxybutyryl-CoA epimerase: JI748_00595.
* (S)-Methylmalonate semialdehyde <=> Propanoyl-CoA. (S)-Methylmalonate semialdehyde + CoA + NAD+ <=> Propanoyl-CoA + CO2 + NADH + H+ (R00935, EC 1.2.1.27). Catalysed by malonate-semialdehyde dehydrogenase (acetylating) / methylmalonate-semialdehyde dehydrogenase: JI748_13670.
* (S)-Methylmalonate semialdehyde <=> Methylmalonate. (S)-Methylmalonate semialdehyde + NAD+ + H2O <=> Methylmalonate + NADH + H+ (R03869, EC 1.2.1.3). Catalysed by aldehyde dehydrogenase (NAD+): JI748_11740, JI748_12490.
* (S)-Methylmalonate semialdehyde <=> L-3-Aminoisobutanoate. L-Alanine + (S)-Methylmalonate semialdehyde <=> Pyruvate + L-3-Aminoisobutanoate (R04187, EC 2.6.1.18). Catalysed by beta-alanine--pyruvate transaminase: JI748_13665.
* 3-Fumarylpyruvate <=> Fumarate + Pyruvate. 3-Fumarylpyruvate + H2O <=> Fumarate + Pyruvate (R01085, EC 3.7.1.20). Catalysed by fumarylpyruvate hydrolase: JI748_16570.
* L-Phenylalanine <=> 2-Phenylacetamide. L-Phenylalanine + Oxygen <=> 2-Phenylacetamide + CO2 (R00698, EC 1.11.1.21). Catalysed by catalase-peroxidase: katG (JI748_03870).
* Mandelonitrile <=> Prunasin. Prunasin + H2O <=> Mandelonitrile + D-Glucose (R02558, EC 3.2.1.21). Catalysed by beta-glucosidase: JI748_10700.
* Prunasin <=> Amygdalin. Prunasin + D-Glucose <=> Amygdalin + H2O (R02985, EC 3.2.1.21). Catalysed by beta-glucosidase: JI748_10700.
* Isoquercitrin <=> Rutin. Rutin + H2O <=> Isoquercitrin + beta-L-Rhamnose (R13063, EC 3.2.1.40). Catalysed by alpha-L-rhamnosidase: JI748_00170.
* Quercetin <=> Isoquercitrin. Isoquercitrin + H2O <=> Quercetin + beta-D-Glucose (R13065, EC 3.2.1.21). Catalysed by beta-glucosidase: JI748_10700.
* 4-Coumaryl alcohol <=> p-Hydroxyphenyl lignin (R04007, EC 1.11.1.21). Catalysed by catalase-peroxidase: katG.
* Coniferyl alcohol <=> Guaiacyl lignin (R02596, EC 1.11.1.21). Catalysed by catalase-peroxidase: katG.
* Sinapyl alcohol <=> Syringyl lignin (R03919, EC 1.11.1.21). Catalysed by catalase-peroxidase: katG.
* Itaconate <=> Itaconyl-CoA. ATP + Itaconate + CoA <=> ADP + Orthophosphate + Itaconyl-CoA (R02404, EC 6.2.1.5). Catalysed by succinyl-CoA synthetase alpha subunit: sucD; succinyl-CoA synthetase beta subunit: sucC.
* Glycerone phosphate <=> Methylglyoxal. Glycerone phosphate <=> Methylglyoxal + Orthophosphate (R01016, EC 4.2.3.3). Catalysed by methylglyoxal synthase: JI748_16730.
* D-Ribulose 5-phosphate <=> D-Ribulose. ATP + D-Ribulose <=> ADP + D-Ribulose 5-phosphate (R01526, EC 2.7.1.47). Catalysed by D-ribulokinase: JI748_12965.
* GTP <=> GMP. GTP + H2O <=> GMP + Diphosphate (R00426, EC 3.6.1.9). Catalysed by nucleoside triphosphate diphosphatase: mazG.
* GTP <=> Guanosine 3'-diphosphate 5'-triphosphate. ATP + GTP <=> AMP + Guanosine 3'-diphosphate 5'-triphosphate (R00429, EC 2.7.6.5). Catalysed by GTP diphosphokinase / guanosine-3',5'-bis(diphosphate) 3'-diphosphatase: JI748_08155.
* Guanosine 3'-diphosphate 5'-triphosphate <=> Guanosine 3',5'-bis(diphosphate). Guanosine 3'-diphosphate 5'-triphosphate + H2O <=> Guanosine 3',5'-bis(diphosphate) + Orthophosphate (R03409, EC 3.6.1.11, 3.6.1.40). Catalysed by exopolyphosphatase / guanosine-5'-triphosphate,3'-diphosphate pyrophosphatase: JI748_06420, JI748_08555.
* Guanosine 3',5'-bis(diphosphate) <=> GDP. Guanosine 3',5'-bis(diphosphate) + H2O <=> GDP + Diphosphate (R00336, EC 3.1.7.2). Catalysed by GTP diphosphokinase / guanosine-3',5'-bis(diphosphate) 3'-diphosphatase: JI748_08155.
* GDP <=> GTP. GTP + Pyruvate <=> GDP + Phosphoenolpyruvate (R00430, EC 2.7.1.40). Catalysed by pyruvate kinase: pyk.
* Guanine <=> GMP. GMP + Diphosphate <=> Guanine + 5-Phospho-alpha-D-ribose 1-diphosphate (R01229, EC 2.4.2.22, 2.4.2.8). Catalysed by hypoxanthine phosphoribosyltransferase: hpt (JI748_00410); xanthine phosphoribosyltransferase: gpt (JI748_04845).
* Xanthine <=> Xanthosine 5'-phosphate. Xanthosine 5'-phosphate + Diphosphate <=> Xanthine + 5-Phospho-alpha-D-ribose 1-diphosphate (R02142, EC 2.4.2.22, 2.4.2.8). Catalysed by hypoxanthine phosphoribosyltransferase: hpt; xanthine phosphoribosyltransferase: gpt.
* Xanthosine 5'-phosphate <=> Xanthosine. Xanthosine 5'-phosphate + H2O <=> Xanthosine + Orthophosphate (R02719, EC 3.1.3.5). Catalysed by 5'/3'-nucleotidase: surE; 5'-nucleotidase / UDP-sugar diphosphatase: JI748_02050.
* Xanthosine <=> Xanthine. Xanthosine + Orthophosphate <=> Xanthine + alpha-D-Ribose 1-phosphate (R02297, EC 2.4.2.1). Catalysed by purine-nucleoside phosphorylase: deoD.
* dGTP <=> dGMP. dGTP + H2O <=> dGMP + Diphosphate (R01855, EC 3.6.1.-). Catalysed by XTP/dITP diphosphohydrolase: rdgB (JI748_15245).
* dGTP <=> Deoxyguanosine. dGTP + H2O <=> Deoxyguanosine + Triphosphate (R01856, EC 3.1.5.1). Catalysed by dGTPase: JI748_07495.
* Deoxyguanosine <=> dGMP. dGMP + H2O <=> Deoxyguanosine + Orthophosphate (R01968, EC 3.1.3.5, 3.1.3.89). Catalysed by 5'/3'-nucleotidase: surE; 5'-nucleotidase: JI748_09920; 5'-nucleotidase / UDP-sugar diphosphatase: JI748_02050.
* Deoxyguanosine <=> Guanine. Deoxyguanosine + Orthophosphate <=> Guanine + 2-Deoxy-D-ribose 1-phosphate (R01969, EC 2.4.2.1). Catalysed by purine-nucleoside phosphorylase: deoD.
* Dihydrofolate <=> Folate. Dihydrofolate + NAD+ <=> Folate + NADH + H+ (R02235, EC 1.5.1.3). Catalysed by dihydrofolate reductase: JI748_04135.
* Folate <=> Tetrahydrofolate. Tetrahydrofolate + 2 NAD+ <=> Folate + 2 NADH + 2 H+ (R00937, EC 1.5.1.3). Catalysed by dihydrofolate reductase: JI748_04135.
* Tetrahydrofolate <=> 10-Formyltetrahydrofolate. 10-Formyltetrahydrofolate + H2O <=> Formate + Tetrahydrofolate (R00944, EC 3.5.1.10). Catalysed by formyltetrahydrofolate deformylase: purU (JI748_16590).
* Folinic acid <=> 5,10-Methenyltetrahydrofolate. ATP + Folinic acid + H+ <=> ADP + Orthophosphate + 5,10-Methenyltetrahydrofolate (R02301, EC 6.3.3.2). Catalysed by 5-formyltetrahydrofolate cyclo-ligase: JI748_01430.
* Tetrahydrofolate <=> 10-Formyltetrahydrofolate. L-Methionyl-tRNA + 10-Formyltetrahydrofolate <=> Tetrahydrofolate + N-Formylmethionyl-tRNA (R03940, EC 2.1.2.9). Catalysed by methionyl-tRNA formyltransferase: JI748_12345.
* Tetrahydrofolate <=> 5,10-Methenyltetrahydrofolate. 5'-Phosphoribosylglycinamide + 5,10-Methenyltetrahydrofolate + H2O <=> 5'-Phosphoribosyl-N-formylglycinamide + Tetrahydrofolate (R04326, EC 2.1.2.2). Catalysed by phosphoribosylglycinamide formyltransferase 1: JI748_06445.
* Folate <=> Tetrahydrofolate. Tetrahydrofolate + 2 NADP+ <=> Folate + 2 NADPH + 2 H+ (R00940, EC 1.5.1.3). Catalysed by dihydrofolate reductase: JI748_04135.
* Dihydrofolate <=> Folate. Dihydrofolate + NADP+ <=> Folate + NADPH + H+ (R02236, EC 1.5.1.3). Catalysed by dihydrofolate reductase: JI748_04135.
* L-Methionine <=> Methanethiol. O-Acetyl-L-homoserine + Methanethiol <=> L-Methionine + Acetate (R00651, EC 2.5.1.49). Catalysed by O-acetylhomoserine (thiol)-lyase: JI748_09610.
* Thiosulfate <=> Sulfite. Thiosulfate + Cyanide ion <=> Sulfite + Thiocyanate (R01931, EC 2.8.1.1). Catalysed by thiosulfate/3-mercaptopyruvate sulfurtransferase: sseA, JI748_12095, JI748_12110.
* AMP <=> Adenine. AMP + H2O <=> Adenine + D-Ribose 5-phosphate (R00182, EC 3.2.2.4). Catalysed by AMP nucleosidase: JI748_06220.
* Adenosine <=> Adenine. Adenosine + Orthophosphate <=> Adenine + alpha-D-Ribose 1-phosphate (R01561, EC 2.4.2.1). Catalysed by purine-nucleoside phosphorylase: deoD; purine-nucleoside/S-methyl-5'-thioadenosine phosphorylase / adenosine deaminase: pgeF.
* AMP <=> Adenine. AMP + Diphosphate <=> Adenine + 5-Phospho-alpha-D-ribose 1-diphosphate (R00190, EC 2.4.2.7). Catalysed by adenine phosphoribosyltransferase: JI748_02310.
* ATP <=> AMP. ATP + H2O <=> AMP + Diphosphate (R00087, EC 3.6.1.9). Catalysed by nucleoside triphosphate diphosphatase: mazG.
* dATP <=> dADP. dATP + Pyruvate <=> dADP + Phosphoenolpyruvate (R01138, EC 2.7.1.40). Catalysed by pyruvate kinase: pyk.
* dADP <=> dAMP. ATP + dAMP <=> ADP + dADP (R01547, EC 2.7.4.3). Catalysed by adenylate kinase: JI748_05545.
* dAMP <=> Deoxyadenosine. dAMP + H2O <=> Deoxyadenosine + Orthophosphate (R02088, EC 3.1.3.5, 3.1.3.89). Catalysed by 5'/3'-nucleotidase: surE; 5'-nucleotidase: JI748_09920; 5'-nucleotidase / UDP-sugar diphosphatase: JI748_02050.
* Deoxyadenosine <=> Adenine. Deoxyadenosine + Orthophosphate <=> Adenine + 2-Deoxy-D-ribose 1-phosphate (R02557, EC 2.4.2.1). Catalysed by purine-nucleoside phosphorylase: deoD.
